Alcanivorax-pacificus (paromita98/RECONSTRUCTION-OF-GENOME-SCALE-METABOLIC-MODEL): 10-cis-heptadecenoyl-CoA degradation (yeast)
Organism: Isoalcanivorax pacificus
29 reactions and 3 genes.

reaction | equation | compartment | EC | gene rule | PMID
Succinyl-CoA:acetyl-CoA C-acyltransferase | CoA + 3-Oxoadipyl-CoA → Acetyl-CoA + Succinyl-CoA | cytosol | 2.3.1.16 | - | -
acetyl-CoA:propanoyl-CoA 2-C-acetyltransferase | Acetyl-CoA + Propionyl-CoA ⇌ CoA + 2-Methylacetoacetyl-CoA | cytosol | 2.3.1.16 | - | -
butanoyl-CoA:acetyl-CoA C-butanoyltransferase | Acetyl-CoA + Butyryl-CoA ⇌ CoA + 3-Oxohexanoyl-CoA | cytosol | 2.3.1.16 | - | -
Octanoyl-CoA:acetyl-CoA C-acyltransferase | Acetyl-CoA + Octanoyl-CoA ⇌ CoA + 3-Oxodecanoyl-CoA | cytosol | 2.3.1.16 | - | -
myristoyl-CoA:acetylCoA C-myristoyltransferase | Acetyl-CoA + Myristoyl-CoA ⇌ CoA + 3-Oxopalmitoyl-CoA | cytosol | 2.3.1.16 | - | -
Decanoyl-CoA:acetyl-CoA C-acyltransferase | Acetyl-CoA + Decanoyl-CoA ⇌ CoA + 3-Oxododecanoyl-CoA | cytosol | 2.3.1.16 | - | -
Hexanoyl-CoA:acetyl-CoA C-acyltransferase | Acetyl-CoA + Hexanoyl-CoA ⇌ CoA + 3-Oxooctanoyl-CoA | cytosol | 2.3.1.16 | - | -
rxn03796 | CoA + Benzoyl acetyl-CoA ⇌ H+ + Acetyl-CoA + Benzoyl-CoA | cytosol | 2.3.1.16 | - | -
Acyl-CoA:acetyl-CoA C-acyltransferase | Acetyl-CoA + Acyl-CoA ⇌ CoA + 3-Oxoacyl-CoA | cytosol | 2.3.1.16 | - | -
Lauroyl-CoA:acetyl-CoA C-acyltransferase | Acetyl-CoA + Lauroyl-CoA ⇌ CoA + 3-Oxotetradecanoyl-CoA | cytosol | 2.3.1.16 | - | -
rxn07681 | Acetyl-CoA + OPC6-CoA ⇌ CoA + 3-Oxo-OPC8-CoA | cytosol | 2.3.1.16 | - | -
rxn07685 | Acetyl-CoA + OPC4-CoA ⇌ CoA + 3-Oxo-OPC6-CoA | cytosol | 2.3.1.16 | - | -
rxn07689 | Acetyl-CoA + (+)-7-Isojasmonic acid CoA ⇌ CoA + 3-Oxo-OPC4-CoA | cytosol | 2.3.1.16 | - | -
rxn07727 | Acetyl-CoA + (4Z,7Z,10Z,13Z,16Z,19Z)-Docosahexaenoyl-CoA ⇌ CoA + (6Z,9Z,12Z,15Z,18Z,21Z)-3-Oxotetracosahexa-6,9,12,15,18,21-enoyl-CoA | cytosol | 2.3.1.16 | - | -
rxn07743 | Acetyl-CoA + (4Z,7Z,10Z,13Z,16Z)-Docosapentaenoyl-CoA ⇌ CoA + (6Z,9Z,12Z,15Z,18Z)-3-Oxotetracosapenta-6,9,12,15,18-enoyl-CoA | cytosol | 2.3.1.16 | - | -
7-methyl-3-oxo-6-octenoyl-CoA:acetyl-CoA C-acyltransferase | CoA + 7-Methyl-3-oxo-6-octenoyl-CoA ⇌ Acetyl-CoA + 5-Methylhex-4-enoyl-CoA | cytosol | 2.3.1.16 | - | -
3-methylcrotonyl-CoA:acetyl-CoA C-acyltransferase | CoA + 5-Methyl-3-oxo-4-hexenoyl-CoA ⇌ H+ + Acetyl-CoA + Dimethylacryloyl-CoA | cytosol | 2.3.1.16 | - | -
3-cis-Dodecenoyl-CoA delta3-cis-delta2-trans-isomerase | (3Z)-Dodecenoyl-CoA ⇌ H+ + (2E)-Dodecenoyl-CoA | cytosol | 5.3.3.8 | NZ_CP004387_1_2463094_2461097 or NZ_CP004387_1_2848754_2850901 | -
cis,cis-3,6-Dodecadienoyl-CoA delta3-cis-delta2-trans-isomerase | cis,cis-3,6-Dodecadienoyl-CoA ⇌ trans,cis-Lauro-2,6-dienoyl-CoA | cytosol | 5.3.3.8 | NZ_CP004387_1_2463094_2461097 or NZ_CP004387_1_2848754_2850901 | -
acetyl-CoA C-acyltransferase, putative / 3-ketoacyl-CoA thiolase, putative | CoA + 3alpha,7alpha-Dihydroxy-5beta-24-oxocholestanoyl-CoA → Propionyl-CoA + Chenodeoxyglycocholoyl-CoA | cytosol | 2.3.1.16 | - | -
hexadecenoyl-coa cis-trans isomerization | Hexadecenoyl-CoA → H+ + (2E)-Hexadecenoyl-CoA | cytosol | 5.3.3.8 | NZ_CP004387_1_2463094_2461097 or NZ_CP004387_1_2848754_2850901 | -
3-ketoacyl-CoA thiolase | CoA + 3-Oxostearoyl-CoA → H+ + Acetyl-CoA + Palmitoyl-CoA | cytosol | 2.3.1.16 | - | -
acyl-CoA oxidase (hexadecanoyl-CoA), peroxisomal | O2 + Palmitoyl-CoA → H2O2 + (2E)-Hexadecenoyl-CoA | cytosol | 1.3.3.6 | NZ_CP004387_1_1620354_1621511 | -
Octadecenoyl-coa cis-trans isomerization | Octadecenoyl-CoA → (2E)-Octadecenoyl-CoA | cytosol | 5.3.3.8 | NZ_CP004387_1_2463094_2461097 or NZ_CP004387_1_2848754_2850901 | -
tetradecenoyl-coa cis-trans isomerization | Tetradecenoyl-CoA → H+ + (2E)-Tetradecenoyl-CoA | cytosol | 5.3.3.8 | NZ_CP004387_1_2463094_2461097 or NZ_CP004387_1_2848754_2850901 | -
acyl-CoA oxidase (octadecanoyl-CoA), peroxisomal | H+ + O2 + strcoa → H2O2 + (2E)-Octadecenoyl-CoA | cytosol | 1.3.3.6 | NZ_CP004387_1_1620354_1621511 | -
acyl-CoA oxidase | O2 + Myristoyl-CoA → H2O2 + (2E)-Tetradecenoyl-CoA | cytosol | 1.3.3.6 | NZ_CP004387_1_1620354_1621511 | -
acyl-CoA oxidase (dodecanoyl-CoA), peroxisomal | O2 + Lauroyl-CoA → H2O2 + (2E)-Dodecenoyl-CoA | cytosol | 1.3.3.6 | NZ_CP004387_1_1620354_1621511 | -
acyl-CoA oxidase (decanoyl-CoA), peroxisomal | O2 + Decanoyl-CoA → H2O2 + (2E)-Decenoyl-CoA | cytosol | 1.3.3.6 | NZ_CP004387_1_1620354_1621511 | -